SRR9275458.asm1 (Gibbons-Lab/2021_microbiome_course_data): Thiamine metabolism
Organism: an organism or community that the file does not name
4 reactions and 3 genes.
The model file names no subsystems; reactions are grouped by the subsystem or pathway that their identifiers have in BiGG, VMH, KEGG or MetaCyc, so a group may be only a fragment of its pathway.

- H2O + Thiamin monophosphate → Phosphate + Thiamin in the cytosol. Thiamin phosphatase (EC 3.1.3.2), no gene assigned.
- ATP + Thiamin → AMP + H+ + Thiamine diphosphate in the cytosol. Thiamine diphosphokinase (EC 2.7.6.2), encoded by k141_25_168.
- H2O + Thiamin → 4-Amino-5-hydroxymethyl-2-methylpyrimidine + 4-Methyl-5-(2-hydroxyethyl)-thiazole + H+ in the cytosol. Thiaminase (EC 3.5.99.2), encoded by k141_13_129.
- L-Cysteine + 1-deoxy-D-xylulose + Oxidized ferredoxin + L-Tyrosine → 4-Hydroxy-benzyl alcohol + 4-Methyl-5-(2-hydroxyethyl)-thiazole + CO2 + Reduced ferredoxin + H2O + 2 H+ + Ammonium + Pyruvate in the cytosol. Thiazole synthesis from xylulose, encoded by k141_23_107.